CoA synthesis in Bacillus cereus BAG3X2 2
Subsystem of AGORA2 Bacillus cereus BAG3X2 2, a genome-scale metabolic model of Bacillus cereus BAG3X2 2, version 2.01. It holds 12 reactions and 15 genes.

- apoprotein + CoA → acyl carrier protein + H+ + adenosine 3,5-bismonophosphate(4-) in the cytosol. acyl-carrier protein synthase (EC 2.7.8.7), encoded by IE5_RS00825.
- ATP + pantetheine ⇌ ADP + H+ + Pantetheine 4-phosphate in the cytosol. ATP:Pantothenate 4-Phosphotransferase (EC 2.7.1.33), encoded by 1053184.3.2766_8.peg or 1053184.3.5410_9.peg.
- ATP + H+ + Pantetheine 4-phosphate → Dephospho-CoA + Diphosphate in the cytosol. Phosphopantetheine Adenylyltransferase (Ec 2.7.7.3), encoded by 1053184.3.309_16.peg or 1053184.3.3825_15.peg.
- ATP + Dephospho-CoA → ADP + CoA + H+ in the cytosol. Dephospho Coenzyme A Kinase (EC 2.7.1.24), encoded by 1053184.3.4480_12.peg.
- 2-Dehydropantoate ⇌ 3-methyl-2-oxobutanoate + formaldehyde in the cytosol. 2 dehydropantoate formaldehyde lyase 3 methyl 2 oxobutanoate forming, encoded by IE5_RS01250.
- 3-methyl-2-oxobutanoate + H2O + 5,10-Methylenetetrahydrofolate → 2-Dehydropantoate + 5,6,7,8-Tetrahydrofolate in the cytosol. 3-methyl-2-oxobutanoate hydroxymethyltransferase (EC 2.1.2.11), encoded by 1053184.3.1429.peg.
- 2-Dehydropantoate + H+ + NADPH → NADP+ + (R)-Pantoate in the cytosol. 2-dehydropantoate 2-reductase (EC 1.1.1.169), encoded by 1053184.3.1693.peg or 1053184.3.3816.peg.
- beta-alanine + ATP + (R)-Pantoate → AMP + H+ + (R)-Pantothenate + Diphosphate in the cytosol. pantothenate synthase (EC 6.3.2.1), encoded by 1053184.3.1430.peg.
- ATP + (R)-Pantothenate → D-4-Phosphopantothenate + ADP + H+ in the cytosol. Pantothenate Kinase (EC 2.7.1.33), encoded by 1053184.3.2766_8.peg or 1053184.3.5410_9.peg.
- D-4-Phosphopantothenate + ATP + L-cysteine → N-((R)-4-Phosphopantothenoyl)-L-cysteine + AMP + H+ + Diphosphate in the cytosol. Phosphopantothenate-Cysteine Ligase (EC 6.3.2.-, 6.3.2.5), encoded by IE5_RS18925 or IE5_RS14135.
- N-((R)-4-Phosphopantothenoyl)-L-cysteine + H+ → CO2 + Pantetheine 4-phosphate in the cytosol. Phosphopantothenoylcysteine Decarboxylase (EC 4.1.1.36), encoded by 1053184.3.3765.peg.
- D-4-Phosphopantothenate + CTP + L-cysteine → N-((R)-4-Phosphopantothenoyl)-L-cysteine + CMP + H+ + Diphosphate in the cytosol. (R)-4-Phosphopantothenate:L-Cysteine Ligase Ec:6.3.2.5, encoded by 1053184.3.2789.peg or 1053184.3.3765.peg.

Genes: IE5_RS01250, IE5_RS00825, 1053184.3.4480_12.peg, 1053184.3.1693.peg, 1053184.3.3816.peg, 1053184.3.1429.peg, 1053184.3.1430.peg, 1053184.3.2766_8.peg, 1053184.3.5410_9.peg, 1053184.3.3765.peg, IE5_RS18925, IE5_RS14135, 1053184.3.309_16.peg, 1053184.3.3825_15.peg, 1053184.3.2789.peg